Biosynthesis of nucleotide sugars - Niallia tiangongensis
KEGG pathway ntgc01250
Organism: Niallia tiangongensis (Prokaryotes > Bacteria > Bacilli > Niallia)
The steps and any description are KEGG's general ones. This genome's genes are matched to them by orthology.
Class: Pathway map

UDP-MurNAc biosynthesis, Fru-6P => UDP-MurNAc (module M00995, complete in this genome):
(1) D-Fructose 6-phosphate => D-Glucosamine 6-phosphate. L-Glutamine + D-Fructose 6-phosphate <=> L-Glutamate + D-Glucosamine 6-phosphate (R00768, EC 2.6.1.16). Catalysed by glutamine---fructose-6-phosphate transaminase (isomerizing): glmS (AB3U99_01080).
(2) D-Glucosamine 6-phosphate => alpha-D-Glucosamine 1-phosphate. alpha-D-Glucosamine 1-phosphate <=> D-Glucosamine 6-phosphate (R02060, EC 5.4.2.10). Catalysed by phosphoglucosamine mutase: glmM (AB3U99_01075).
(3) alpha-D-Glucosamine 1-phosphate => N-Acetyl-alpha-D-glucosamine 1-phosphate. Acetyl-CoA + alpha-D-Glucosamine 1-phosphate <=> CoA + N-Acetyl-alpha-D-glucosamine 1-phosphate (R05332, EC 2.3.1.157). Catalysed by bifunctional UDP-N-acetylglucosamine pyrophosphorylase / glucosamine-1-phosphate N-acetyltransferase: glmU (AB3U99_00335).
(4) N-Acetyl-alpha-D-glucosamine 1-phosphate => UDP-N-acetyl-alpha-D-glucosamine. UTP + N-Acetyl-alpha-D-glucosamine 1-phosphate <=> Diphosphate + UDP-N-acetyl-alpha-D-glucosamine (R00416, EC 2.7.7.23). Catalysed by bifunctional UDP-N-acetylglucosamine pyrophosphorylase / glucosamine-1-phosphate N-acetyltransferase: glmU.
(5) UDP-N-acetyl-alpha-D-glucosamine => UDP-N-acetyl-3-(1-carboxyvinyl)-D-glucosamine. Phosphoenolpyruvate + UDP-N-acetyl-alpha-D-glucosamine <=> UDP-N-acetyl-3-(1-carboxyvinyl)-D-glucosamine + Orthophosphate (R00660, EC 2.5.1.7). Catalysed by UDP-N-acetylglucosamine 1-carboxyvinyltransferase: murA (AB3U99_12755), murA (AB3U99_22480), AB3U99_22685.
(6) UDP-N-acetyl-3-(1-carboxyvinyl)-D-glucosamine => UDP-N-acetylmuramate. UDP-N-acetylmuramate + NAD+ <=> UDP-N-acetyl-3-(1-carboxyvinyl)-D-glucosamine + NADH + H+ (R03191, EC 1.3.1.98). Catalysed by UDP-N-acetylmuramate dehydrogenase: murB (AB3U99_01895). Alternatively: UDP-N-acetylmuramate + NADP+ <=> UDP-N-acetyl-3-(1-carboxyvinyl)-D-glucosamine + NADPH + H+ (R03192, EC 1.3.1.98). Catalysed by UDP-N-acetylmuramate dehydrogenase: murB.

dTDP-L-Rha biosynthesis, Glc-1P => dTDP-L-Rha (module M00793, complete in this genome):
(1) D-Glucose 1-phosphate => dTDP-glucose. dTTP + D-Glucose 1-phosphate <=> Diphosphate + dTDP-glucose (R02328, EC 2.7.7.24). Catalysed by glucose-1-phosphate thymidylyltransferase: rfbA (AB3U99_21050).
(2) dTDP-glucose => dTDP-4-oxo-6-deoxy-D-glucose. dTDP-glucose <=> dTDP-4-oxo-6-deoxy-D-glucose + H2O (R06513, EC 4.2.1.46). Catalysed by dTDP-glucose 4,6-dehydratase: rfbB (AB3U99_21035).
(3) dTDP-4-oxo-6-deoxy-D-glucose <=> dTDP-4-dehydro-beta-L-rhamnose (R06514, EC 5.1.3.13). Catalysed by dTDP-4-dehydrorhamnose 3,5-epimerase: rfbC (AB3U99_21045).
(4) dTDP-4-dehydro-beta-L-rhamnose => dTDP-L-rhamnose. dTDP-L-rhamnose + NADP+ <=> dTDP-4-dehydro-beta-L-rhamnose + NADPH + H+ (R02777, EC 1.1.1.133). Catalysed by dTDP-4-dehydrorhamnose reductase: rfbD (AB3U99_21040).

UDP-Glc biosynthesis, Glc => UDP-Glc (module M00549, complete in this genome):
(1) alpha-D-Glucose => alpha-D-Glucose 6-phosphate. ATP + alpha-D-Glucose <=> ADP + alpha-D-Glucose 6-phosphate (R01786, EC 2.7.1.2). Catalysed by glucokinase: AB3U99_15605.
(2) alpha-D-Glucose 6-phosphate => D-Glucose 1-phosphate. D-Glucose 1-phosphate <=> alpha-D-Glucose 6-phosphate (R00959, EC 5.4.2.2). Catalysed by phosphoglucomutase: AB3U99_20020.
(3) D-Glucose 1-phosphate => UDP-glucose. UTP + D-Glucose 1-phosphate <=> Diphosphate + UDP-glucose (R00289, EC 2.7.7.9). Catalysed by UTP--glucose-1-phosphate uridylyltransferase: galU (AB3U99_19920), galU (AB3U99_22180).

UDP-Gal biosynthesis, Gal => UDP-Gal (module M00554, complete in this genome):
(1) alpha-D-Galactose => alpha-D-Galactose 1-phosphate. ATP + alpha-D-Galactose <=> ADP + alpha-D-Galactose 1-phosphate (R01092, EC 2.7.1.6). Catalysed by galactokinase: AB3U99_06935.
(2) alpha-D-Galactose 1-phosphate => UDP-alpha-D-galactose. UDP-glucose + alpha-D-Galactose 1-phosphate <=> D-Glucose 1-phosphate + UDP-alpha-D-galactose (R00955, EC 2.7.7.12). Catalysed by UDPglucose--hexose-1-phosphate uridylyltransferase: galT (AB3U99_06945).

GDP-L-Fuc biosynthesis, GDP-Man => GDP-L-Fuc (module M01016, complete in this genome):
(1) GDP-mannose => GDP-4-dehydro-6-deoxy-D-mannose. GDP-mannose <=> GDP-4-dehydro-6-deoxy-D-mannose + H2O (R00888, EC 4.2.1.47). Catalysed by GDPmannose 4,6-dehydratase: gmd (AB3U99_21975).
(2) GDP-4-dehydro-6-deoxy-D-mannose => GDP-L-fucose. GDP-L-fucose + NADP+ <=> GDP-4-dehydro-6-deoxy-D-mannose + NADPH + H+ (R05692, EC 1.1.1.271). Catalysed by GDP-L-fucose synthase: AB3U99_21980.

UDP-Galf biosynthesis, UDP-Glc => UDP-Galf (module M01004, complete in this genome):
(1) UDP-glucose <=> UDP-alpha-D-galactose (R00291, EC 5.1.3.2). Catalysed by UDP-glucose 4-epimerase: AB3U99_01850, galE (AB3U99_06940), AB3U99_16410, galE (AB3U99_19990).
(2) UDP-alpha-D-galactose <=> UDP-alpha-D-galactofuranose (R00505, EC 5.4.99.9). Catalysed by UDP-galactopyranose mutase: glf (AB3U99_19700).

CMP-KDO biosynthesis, ribulose-5P => CMP-KDO (module M00063, partly present):
(1) D-Ribulose 5-phosphate => D-Arabinose 5-phosphate. D-Arabinose 5-phosphate <=> D-Ribulose 5-phosphate (R01530, EC 5.3.1.13). Catalysed by arabinose-5-phosphate isomerase: AB3U99_20230.
(2) D-Arabinose 5-phosphate => 3-Deoxy-D-manno-octulosonate 8-phosphate. 3-Deoxy-D-manno-octulosonate 8-phosphate + Orthophosphate <=> Phosphoenolpyruvate + D-Arabinose 5-phosphate + H2O (R03254, EC 2.5.1.55). Catalysed by 2-dehydro-3-deoxyphosphooctonate aldolase (KDO 8-P synthase): kdsA (AB3U99_20235).
(3) 3-Deoxy-D-manno-octulosonate 8-phosphate => 3-Deoxy-D-manno-octulosonate. 3-Deoxy-D-manno-octulosonate 8-phosphate + H2O <=> 3-Deoxy-D-manno-octulosonate + Orthophosphate (R03350, EC 3.1.3.45). Catalysed by 3-deoxy-D-manno-octulosonate 8-phosphate phosphatase (KDO 8-P phosphatase): AB3U99_20225.
(4) 3-Deoxy-D-manno-octulosonate => CMP-3-deoxy-D-manno-octulosonate. Reaction R03351. No gene is listed for this step.

GDP-D-Rha4N biosynthesis, Fru-6P => GDP-D-Rha4N (module M01006, partly present):
(1) D-Fructose 6-phosphate <=> D-Mannose 6-phosphate. D-Mannose 6-phosphate <=> D-Fructose 6-phosphate (R00772, EC 5.3.1.8). Catalysed by mannose-6-phosphate isomerase: manA (AB3U99_12980); mannose-1-phosphate guanylyltransferase / mannose-6-phosphate isomerase: AB3U99_21915.
(2) D-Mannose 6-phosphate => D-Mannose 1-phosphate. Reaction R01818. No gene is listed for this step.
(3) D-Mannose 1-phosphate => GDP-mannose. GTP + D-Mannose 1-phosphate <=> Diphosphate + GDP-mannose (R00885, EC 2.7.7.13). Catalysed by mannose-1-phosphate guanylyltransferase / mannose-6-phosphate isomerase: AB3U99_21915.
(4) GDP-mannose => GDP-4-dehydro-6-deoxy-D-mannose. Reaction R00888 (gmd), as in step 1 of module M01016.
(5) GDP-4-dehydro-6-deoxy-D-mannose => GDP-4-amino-4,6-dideoxy-alpha-D-mannose. Reaction R10460. No gene is listed for this step.

CDP-Abe biosynthesis, Glc-1P => CDP-Abe (module M01030, partly present):
(1) D-Glucose 1-phosphate => CDP-glucose. CTP + D-Glucose 1-phosphate <=> Diphosphate + CDP-glucose (R00956, EC 2.7.7.33). Catalysed by glucose-1-phosphate cytidylyltransferase: AB3U99_07120.
(2) CDP-glucose => CDP-4-dehydro-6-deoxy-D-glucose. CDP-glucose <=> CDP-4-dehydro-6-deoxy-D-glucose + H2O (R02426, EC 4.2.1.45). Catalysed by CDP-glucose 4,6-dehydratase: rfbG (AB3U99_07140).
(3) CDP-4-dehydro-6-deoxy-D-glucose => CDP-4-dehydro-3,6-dideoxy-D-glucose. Reaction R03391 or R03392. No gene is listed for this step.
(4) CDP-4-dehydro-3,6-dideoxy-D-glucose => CDP-abequose. Reaction R08711. No gene is listed for this step.

Further reactions:
  UDP-glucose => UDP-glucuronate. UDP-glucose + H2O + 2 NAD+ <=> UDP-glucuronate + 2 NADH + 2 H+ (R00286, EC 1.1.1.22). Catalysed by UDPglucose 6-dehydrogenase: AB3U99_20465, AB3U99_21910.
  D-Glucose 1-phosphate => ADP-glucose. ATP + D-Glucose 1-phosphate <=> Diphosphate + ADP-glucose (R00948, EC 2.7.7.27). Catalysed by glucose-1-phosphate adenylyltransferase: AB3U99_17800, AB3U99_17805, AB3U99_19620.
  alpha-D-Glucose 6-phosphate <=> D-Fructose 6-phosphate (R13199, EC 5.3.1.9). Catalysed by glucose-6-phosphate isomerase: AB3U99_18080.
  UDP-L-arabinose <=> UDP-L-arabinofuranose (R09009, EC 5.4.99.9). Catalysed by UDP-galactopyranose mutase: glf.
  D-Fructose => D-Fructose 6-phosphate. ATP + D-Fructose <=> ADP + D-Fructose 6-phosphate (R00760, EC 2.7.1.4). Catalysed by fructokinase: AB3U99_02010, AB3U99_18620.

Modules complete in this genome:
  UDP-Glc biosynthesis, Glc => UDP-Glc (M00549)
  UDP-Gal biosynthesis, Gal => UDP-Gal (M00554)
  dTDP-L-Rha biosynthesis, Glc-1P => dTDP-L-Rha (M00793)
  UDP-GlcNAc biosynthesis, prokaryotes, Fru-6P => UDP-GlcNAc (M00909)
  UDP-MurNAc biosynthesis, Fru-6P => UDP-MurNAc (M00995)
  GDP-L-Fuc biosynthesis, GDP-Man => GDP-L-Fuc (M01016)
  UDP-Galf biosynthesis, UDP-Glc => UDP-Galf (M01004)
